Solanum_lycopersicum_SEED_model (dengxiao01/model_contorl): Alanine, aspartate and glutamate metabolism
Organism: Solanum lycopersicum
21 reactions and 26 genes.
The model file names no subsystems; reactions are grouped by the subsystem or pathway that their identifiers have in BiGG, VMH, KEGG or MetaCyc, so a group may be only a fragment of its pathway.

1. L-Alanine:2-oxoglutarate aminotransferase, EC 2.6.1.2
   2-Oxoglutarate + L-Alanine ⇌ Pyruvate + L-Glutamate  (mitochondria_0)
   Genes: Solyc03g123600.2.1 or Solyc03g123610.2.1 or Solyc06g063090.2.1 or Solyc05g013380.2.1 or Solyc01g007940.2.1

2. L-Alanine:glyoxylate aminotransferase, EC 2.6.1.44
   L-Alanine + Glyoxalate ⇌ Pyruvate + Glycine  (mitochondria_0)
   Genes: Solyc04g054310.2.1 or Solyc10g076250.1.1 or Solyc05g013380.2.1 or Solyc12g099930.1.1 or Solyc01g007940.2.1

3. L-Glutamate:ammonia ligase (ADP-forming), EC 6.3.1.2
   ATP + NH3 + L-Glutamate → ADP + Phosphate + L-Glutamine + H+  (mitochondria_0)
   Genes: Solyc12g041870.1.1 or Solyc04g014510.2.1 or Solyc05g051250.2.1 or Solyc11g011380.1.1 or Solyc01g080280.2.1

4. L-Aspartate:2-oxoglutarate aminotransferase, EC 2.6.1.1
   2-Oxoglutarate + L-Aspartate ⇌ L-Glutamate + Oxaloacetate  (mitochondria_0)
   Genes: Solyc08g041870.2.1 or Solyc07g032740.2.1 or Solyc08g068330.2.1 or Solyc07g055210.2.1 or Solyc04g054710.2.1

5. 1 pyrroline 5 carboxylate dehydrogenase m0, EC 1.5.1.12
   2 H2O + NAD + 1-Pyrroline-5-carboxylate ⇌ NADH + L-Glutamate + H+  (mitochondria_0)
   Genes: Solyc06g071000.2.1

6. L-Alanine:2-oxoglutarate aminotransferase, EC 2.6.1.2
   2-Oxoglutarate + L-Alanine ⇌ Pyruvate + L-Glutamate  (peroxisome_0)
   Genes: Solyc03g123600.2.1 or Solyc03g123610.2.1 or Solyc06g063090.2.1 or Solyc05g013380.2.1 or Solyc01g007940.2.1

7. L-Alanine:glyoxylate aminotransferase, EC 2.6.1.44
   L-Alanine + Glyoxalate ⇌ Pyruvate + Glycine  (peroxisome_0)
   Genes: Solyc04g054310.2.1 or Solyc10g076250.1.1 or Solyc05g013380.2.1 or Solyc12g099930.1.1 or Solyc01g007940.2.1

8. L-Aspartate:2-oxoglutarate aminotransferase, EC 2.6.1.1
   2-Oxoglutarate + L-Aspartate ⇌ L-Glutamate + Oxaloacetate  (peroxisome_0)
   Genes: Solyc08g041870.2.1 or Solyc07g032740.2.1 or Solyc08g068330.2.1 or Solyc07g055210.2.1 or Solyc04g054710.2.1

9. L-Alanine:glyoxylate aminotransferase, EC 2.6.1.44
   L-Alanine + Glyoxalate ⇌ Pyruvate + Glycine  (stroma_0)
   Genes: Solyc04g054310.2.1 or Solyc10g076250.1.1 or Solyc05g013380.2.1 or Solyc12g099930.1.1 or Solyc01g007940.2.1

10. L-Alanine:2-oxoglutarate aminotransferase, EC 2.6.1.2
   2-Oxoglutarate + L-Alanine ⇌ Pyruvate + L-Glutamate  (stroma_0)
   Genes: Solyc03g123600.2.1 or Solyc03g123610.2.1 or Solyc06g063090.2.1 or Solyc05g013380.2.1 or Solyc01g007940.2.1

11. L-glutamate:NAD+ oxidoreductase (transaminating), EC 1.4.1.14
   NAD + 2 L-Glutamate ⇌ NADH + 2-Oxoglutarate + L-Glutamine + H+  (stroma_0)
   Genes: Solyc03g083440.2.1

12. L-Aspartate:2-oxoglutarate aminotransferase, EC 2.6.1.1
   2-Oxoglutarate + L-Aspartate ⇌ L-Glutamate + Oxaloacetate  (stroma_0)
   Genes: Solyc08g041870.2.1 or Solyc07g032740.2.1 or Solyc08g068330.2.1 or Solyc07g055210.2.1 or Solyc04g054710.2.1

13. L-Glutamate:ammonia ligase (ADP-forming), EC 6.3.1.2
   ATP + NH3 + L-Glutamate → ADP + Phosphate + L-Glutamine + H+  (stroma_0)
   Genes: Solyc12g041870.1.1 or Solyc04g014510.2.1 or Solyc05g051250.2.1 or Solyc11g011380.1.1 or Solyc01g080280.2.1

14. L-Citrulline:L-aspartate ligase (AMP-forming), EC 6.3.4.5
   ATP + L-Aspartate + Citrulline → PPi + AMP + 2 H+ + L-Argininosuccinate  (stroma_0)
   Genes: Solyc05g012270.2.1

15. 2 Nomega L argininosuccinate arginine lyase fumarate forming d0, EC 4.3.2.1
   L-Argininosuccinate ⇌ L-Arginine + Fumarate  (stroma_0)
   Genes: Solyc04g076320.2.1

16. L-Glutamate:NADP+ oxidoreductase (deaminating), EC 1.4.1.3, 1.4.1.4
   H2O + NADP + L-Glutamate ⇌ NADPH + NH3 + 2-Oxoglutarate + H+  (cytosol_0)
   Genes: Solyc01g068210.2.1

17. L-Alanine:2-oxoglutarate aminotransferase, EC 2.6.1.2
   2-Oxoglutarate + L-Alanine ⇌ Pyruvate + L-Glutamate  (cytosol_0)
   Genes: Solyc03g123600.2.1 or Solyc03g123610.2.1 or Solyc06g063090.2.1 or Solyc05g013380.2.1 or Solyc01g007940.2.1

18. L-Glutamate:ammonia ligase (ADP-forming), EC 6.3.1.2
   ATP + NH3 + L-Glutamate → ADP + Phosphate + L-Glutamine + H+  (cytosol_0)
   Genes: Solyc12g041870.1.1 or Solyc04g014510.2.1 or Solyc05g051250.2.1 or Solyc11g011380.1.1 or Solyc01g080280.2.1

19. L-Glutamine amidohydrolase, EC 3.5.1.2, 3.5.1.38, 6.3.5.4
   H2O + L-Glutamine → NH3 + L-Glutamate  (cytosol_0)
   Genes: Solyc08g082830.2.1

20. L-Aspartate:2-oxoglutarate aminotransferase, EC 2.6.1.1
   2-Oxoglutarate + L-Aspartate ⇌ L-Glutamate + Oxaloacetate  (cytosol_0)
   Genes: Solyc08g041870.2.1 or Solyc07g032740.2.1 or Solyc08g068330.2.1 or Solyc07g055210.2.1 or Solyc04g054710.2.1

21. L-aspartate:L-glutamine amido-ligase (AMP-forming), EC 6.3.5.4
   H2O + ATP + L-Aspartate + L-Glutamine → PPi + AMP + L-Glutamate + 2 H+ + L-Asparagine  (cytosol_0)
   Genes: Solyc04g055200.2.1 or Solyc06g007180.2.1